Pantothenate and CoA biosynthesis in Homo sapiens
Subsystem of blankName (saracardoso/Metabolic_Models), a genome-scale metabolic model of Homo sapiens. It holds 19 reactions and 15 genes.

1. MAR04715, EC 2.7.1.33, 2.7.1.34
   ATP + pantetheine => ADP + H+ + phosphopantetheine  (mitochondria)
   Genes: PANK3 or PANK2 or PANK1 or PANK4
   Evidence: PMID 13163064, 15105273, 15659606

2. MAR04734, EC 2.7.7.3
   ATP + H+ + phosphopantetheine => dephospho-CoA + PPi  (mitochondria)
   Genes: COASY
   Evidence: PMID 11923312, 11994049, 13163064, 15893380

3. MAR04058, EC 2.7.1.24
   ATP + dephospho-CoA => ADP + CoA + H+  (mitochondria)
   Genes: COASY
   Evidence: PMID 11923312, 11994049, 13163064, 15893380

4. MAR04731, EC 2.7.1.33
   (R)-4-phosphopantothenoyl-cysteine + ADP + H+ => ATP + N-pantothenoylcysteine  (mitochondria)
   Genes: PANK3 or PANK2 or PANK1 or PANK4
   Evidence: PMID 10625688, 13630913, 15105273, 15659606, 16040613 Closed in the default model.

5. MAR04733, EC 4.1.1.36
   (R)-4-phosphopantothenoyl-cysteine + H+ => CO2 + phosphopantetheine  (mitochondria)
   Genes: PPCDC
   Evidence: PMID 11923312, 13630913, 15893380, 4459135, 6061681 Closed in the default model.

6. MAR07731, EC 3.1.3.2
   CoA + H2O => dephospho-CoA + Pi  (lysosome)
   Genes: ACP2

7. MAR03871, EC 2.7.1.24
   ATP + dephospho-CoA => ADP + CoA + H+  (cytosol)
   Genes: COASY
   Evidence: PMID 11923312, 11994049, 13163064, 15893380

8. MAR04498, EC 3.1.4.14
   [ACP] + H2O => apo-[ACP] + H+ + phosphopantetheine  (cytosol)
   Evidence: PMID 220505, 5671058 Closed in the default model.

9. MAR04500, EC 2.7.8.-
   apo-[ACP] + CoA => [ACP] + H+ + PAP  (cytosol)
   Genes: AASDHPPT
   Evidence: PMID 12815048, 4561013 Closed in the default model.

10. MAR04727, EC 2.7.7.3
   ATP + H+ + phosphopantetheine <=> dephospho-CoA + PPi  (cytosol)
   Genes: COASY
   Evidence: PMID 11923312, 11994049, 13163064, 15893380

11. MAR04732, EC 3.6.1.9
   dephospho-CoA + H2O => AMP + 2 H+ + phosphopantetheine  (cytosol)
   Genes: ENPP3 or ENPP1
   Evidence: PMID 11579996, 11946484

12. MAR08792
   H2O + phosphopantetheine => pantetheine + Pi  (cytosol) Closed in the default model.

13. MAR04714, EC 2.7.1.33, 2.7.1.34
   ATP + pantetheine => ADP + H+ + phosphopantetheine  (cytosol)
   Genes: PANK3 or PANK2 or PANK1 or PANK4
   Evidence: PMID 13163064, 15105273, 15659606 Closed in the default model.

14. MAR04717, EC 3.5.1.92
   H2O + pantetheine <=> cysteamine + pantothenate  (cytosol)
   Genes: VNN1 or VNN2
   Evidence: PMID 13163064

15. MAR04718, EC 2.7.1.33
   ATP + pantothenate => ADP + D-4-phosphopantothenate + H+  (cytosol)
   Genes: PANK3 or PANK2 or PANK1 or PANK4
   Evidence: PMID 10625688, 11923312, 13630913, 15105273, 15659606, 15893380, 16040613, 17242360, 2995137, 2999132, 4337331, 7084227

16. MAR04723, EC 6.3.2.5
   CTP + cysteine + D-4-phosphopantothenate => (R)-4-phosphopantothenoyl-cysteine + CMP + H+ + PPi  (cytosol)
   Genes: PPCS
   Evidence: PMID 11923312, 12906824, 15893380

17. MAR04725, EC 4.1.1.36
   (R)-4-phosphopantothenoyl-cysteine + H+ => CO2 + phosphopantetheine  (cytosol)
   Genes: PPCDC
   Evidence: PMID 11923312, 13630913, 15893380, 4459135, 6061681 Closed in the default model.

18. MAR04730, EC 2.7.1.33
   (R)-4-phosphopantothenoyl-cysteine + ADP + H+ <=> ATP + N-pantothenoylcysteine  (cytosol)
   Genes: PANK3 or PANK2 or PANK1 or PANK4
   Evidence: PMID 10625688, 13630913, 15105273, 15659606, 16040613

19. MAR04716, EC 4.1.1.30
   H+ + N-pantothenoylcysteine => CO2 + pantetheine  (cytosol)
   Genes: GCDH or SYCE2
   Evidence: PMID 13163064